1249615.4 (emmamglass/PATHGENN): beta-Alanine metabolism
Organism: Mycobacterium tuberculosis K
6 reactions and 34 genes.
The model file names no subsystems; reactions are grouped by the subsystem or pathway that their identifiers have in BiGG, VMH, KEGG or MetaCyc, so a group may be only a fragment of its pathway.
Gene identifiers with a prefix, such as mtu:Rv0673, appear to be sequence matches in KEGG and can belong to other species.

reaction | equation | compartment | EC | gene rule | PMID
3-Hydroxypropionyl-CoA hydro-lyase | 3-Hydroxypropanoyl-CoA <-> Acrylyl-CoA + H2O | cytosol | 4.2.1.116, 4.2.1.17 | mtu:Rv0673 or mtu:Rv2486 or mtu:Rv1070c or mtu:Rv1935c or mtu:Rv1141c or mtu:Rv0456c or stri:C7M71_000520 or dex:HWD60_13890 or mtu:Rv1071c or mtu:Rv0222 or mtu:Rv0971c or mtu:Rv1472 or mtu:Rv0675 or mtu:Rv0860 or mtu:Rv1142c or mtu:Rv2679 or mte:CCDC5079_2592 or mtu:Rv0632c or mtu:Rv0905 | -
Propanoyl-Coa:(Acceptor) 2,3-Oxidoreductase | Acrylyl-CoA + FADH2 -> FAD + Propionyl-CoA | cytosol | 1.3.99.3 | psey:GU243_03785 or mbo:BQ2027_MB1000C or mtc:MT0163 or mtn:ERDMAN_0153 or bgq:X265_30600 or rpa:RPA1709 or mtu:Rv0231 or rpa:RPA1708 or mtc:MT1719 or psee:FRP1_20730 | -
3-aminopropanal:NAD+ oxidoreductase | 3-Aminopropanal + H2O + NAD <-> NADH + 2 H+ + beta-Alanine | cytosol | 1.2.1.-, 1.2.1.19, 1.2.1.3 | mte:CCDC5079_0208 or mte:CCDC5079_0710 or mtu:Rv0147 | -
3-Aminopropanoate:2-oxoglutarate aminotransferase | beta-Alanine + 2-Oxoglutarate <-> L-Glutamate + 3-Oxopropanoate | cytosol | 2.6.1.19, 2.6.1.55 | mtu:Rv2589 | -
3-Oxopropanoate:NAD+ oxidoreductase (decarboxylating, | 3-Oxopropanoate + NAD + CoA <-> NADH + CO2 + Acetyl-CoA | cytosol | 1.2.1.18, 1.2.1.27 | mtu:Rv0753c | -
3-Oxopropanoate:NADP+ oxidoreductase (decarboxylating, | NADP + CoA + 3-Oxopropanoate <-> NADPH + CO2 + Acetyl-CoA | cytosol | 1.2.1.18 | mtu:Rv0753c | -

Genes: mtu:Rv0673, mtu:Rv2486, mtu:Rv1070c, mtu:Rv1935c, mtu:Rv1141c, mtu:Rv0456c, stri:C7M71_000520, dex:HWD60_13890, mtu:Rv1071c, mtu:Rv0222, mtu:Rv0971c, mtu:Rv1472, mtu:Rv0675, mtu:Rv0860, mtu:Rv1142c, mtu:Rv2679, mte:CCDC5079_2592, mtu:Rv0632c, mtu:Rv0905, psey:GU243_03785, mbo:BQ2027_MB1000C, mtc:MT0163, mtn:ERDMAN_0153, bgq:X265_30600, rpa:RPA1709, mtu:Rv0231, rpa:RPA1708, mtc:MT1719, psee:FRP1_20730, mtu:Rv0753c, mtu:Rv2589, mte:CCDC5079_0208, mte:CCDC5079_0710, mtu:Rv0147